One subsystem of AGORA2 Streptococcus mutans 4SM1, a genome-scale metabolic model of Streptococcus mutans 4SM1, version 2.01: 14 reactions and 16 genes.

reaction | equation | compartment | EC | gene rule | PMID
NAD Kinase | ATP + NAD+ => ADP + H+ + NADP+ | cytosol | 2.7.1.23 | SMU22_RS07835 | -
NAD kinase (dTTP) | dTTP + NAD+ => dTDP + H+ + NADP+ | cytosol | 2.7.1.23 | SMU22_RS07835 | -
nicotinamide-nucleotide adenylyltransferase | ATP + H+ + NMN => NAD+ + Diphosphate | cytosol | 2.7.7.1, 2.7.7.18 | SMU22_RS02345 | -
NMN phosphatase | ADP + H+ + NMN => ATP + N-Ribosylnicotinamide | cytosol | 3.1.3.2 | SMU22_RS07195 | -
Purine-Nucleoside Phosphorylase | phosphate + N-Ribosylnicotinamide <=> H+ + Nicotinamide + alpha-D-Ribose 1-phosphate | cytosol | 2.4.2.-, 2.4.2.1 | (SMU22_RS08135 or SMU22_RS08125) or SMU22_RS08135 or (WP_002272701.1 or WP_002264102.1 or WP_002265569.1) | -
nicotinamidase | H2O + Nicotinamide => Nicotinate + Ammonium | cytosol | 3.5.1.19 | SMU22_RS02230 | -
NAPRTase | H+ + Nicotinate + 5-Phospho-alpha-D-ribose 1-diphosphate => Nicotinate D-ribonucleotide + Diphosphate | cytosol | 2.4.2.11 | SMU22_RS05210 or WP_002265674.1 | -
Nicotinate-Nucleotide Adenylyltransferase | ATP + H+ + Nicotinate D-ribonucleotide => Deamino-NAD+ + Diphosphate | cytosol | 2.7.7.1, 2.7.7.18 | 857150.3.1426_4.peg | -
NAD synthase (nh3) | ATP + Deamino-NAD+ + Ammonium => AMP + H+ + NAD+ + Diphosphate | cytosol | 6.3.1.5, 6.3.5.1 | 857150.3.844.peg | -
NAD Synthase (Glutamine-Hydrolysing) | ATP + Deamino-NAD+ + L-glutamine + H2O => AMP + L-glutamate + H+ + NAD+ + Diphosphate | cytosol | 6.3.5.1 | WP_002265930.1 | -
Nicotinate-nucleotide dimethylbenzimidazole phosphoribosyltransferase | 5,6-Dimethylbenzimidazole + Nicotinate D-ribonucleotide => N1-(5-Phospho-alpha-D-ribosyl)-5,6-dimethylbenzimidazole + H+ + Nicotinate | cytosol | 2.4.2.21 | - | -
nucleotide phosphatase | H+ + Nicotinate + alpha-D-Ribose 1-phosphate <=> Nicotinate D-ribonucleoside + phosphate | cytosol | 2.4.2.1 | (SMU22_RS08135 or SMU22_RS08125) or (WP_002265569.1 or WP_002264102.1 or WP_002272701.1) | -
Nicotinate D-Ribonucleotide Phosphohydrolase | H2O + Nicotinate D-ribonucleotide => Nicotinate D-ribonucleoside + phosphate | cytosol | 3.1.3.-, 3.1.3.5 | SMU22_RS04110 | -
NADH peroxidase | Hydrogen peroxide + H+ + NADH => 2 H2O + NAD+ | cytosol | - | SMU22_RS07070 or SMU22_RS07070 | -

Genes: SMU22_RS07835, 857150.3.844.peg, WP_002265930.1, SMU22_RS05210, WP_002265674.1, SMU22_RS02345, SMU22_RS07195, SMU22_RS02230, 857150.3.1426_4.peg, SMU22_RS08135, SMU22_RS08125, WP_002265569.1, WP_002264102.1, WP_002272701.1, SMU22_RS07070, SMU22_RS04110

Subsystem: NAD metabolism